benzoyl-CoA degradation I (aerobic) in Stanieria cyanosphaera
Subsystem of Stanieria-Cyanosphaera (paromita98/RECONSTRUCTION-OF-GENOME-SCALE-METABOLIC-MODEL), a genome-scale metabolic model of Stanieria cyanosphaera. It holds 21 reactions.

- CoA + 3-Oxoadipyl-CoA -> Acetyl-CoA + Succinyl-CoA in the cytosol. Succinyl-CoA:acetyl-CoA C-acyltransferase (EC 2.3.1.9, 2.3.1.16), no gene assigned.
- NAD + (S)-3-Hydroxybutyryl-CoA <-> H+ + NADH + Acetoacetyl-CoA in the cytosol. (S)-3-Hydroxybutanoyl-CoA:NAD+ oxidoreductase (EC 1.1.1.35), no gene assigned.
- 3-Hydroxypropanoyl-CoA <-> H2O + Acrylyl-CoA in the cytosol. 3-Hydroxypropionyl-CoA hydro-lyase (EC 4.2.1.116), no gene assigned.
- NAD + (S)-3-Hydroxyhexadecanoyl-CoA <-> H+ + NADH + 3-Oxopalmitoyl-CoA in the cytosol. (S)-3-Hydroxyhexadecanoyl-CoA:NAD+ oxidoreductase (EC 1.1.1.35), no gene assigned.
- NAD + (S)-3-Hydroxydodecanoyl-CoA <-> H+ + NADH + 3-Oxododecanoyl-CoA in the cytosol. (S)-3-Hydroxydodecanoyl-CoA:NAD+ oxidoreductase (EC 1.1.1.35), no gene assigned.
- NAD + (S)-Hydroxydecanoyl-CoA <-> H+ + NADH + 3-Oxodecanoyl-CoA in the cytosol. (S)-Hydroxydecanoyl-CoA:NAD+ oxidoreductase (EC 1.1.1.35), no gene assigned.
- NAD + (S)-Hydroxyoctanoyl-CoA <-> H+ + NADH + 3-Oxooctanoyl-CoA in the cytosol. (S)-Hydroxyoctanoyl-CoA:NAD+ oxidoreductase (EC 1.1.1.35), no gene assigned.
- NAD + (S)-Hydroxyhexanoyl-CoA <-> H+ + NADH + 3-Oxohexanoyl-CoA in the cytosol. (S)-Hydroxyhexanoyl-CoA:NAD+ oxidoreductase (EC 1.1.1.35), no gene assigned.
- NAD + 3alpha,7alpha,24-Trihydroxy-5beta-cholestanoyl-CoA <-> H+ + NADH + 3alpha,7alpha-Dihydroxy-5beta-24-oxocholestanoyl-CoA in the cytosol. 3alpha,7alpha,24-trihydroxy-5beta-cholestanoyl-CoA:NAD+ oxidoreductase (EC 1.1.1.35), no gene assigned.
- NAD + 3alpha,7alpha,12alpha,24-Tetrahydroxy-5beta-cholestanoyl-CoA <-> H+ + NADH + 3alpha,7alpha,12alpha-Trihydroxy-5beta-24-oxocholestanoyl-CoA in the cytosol. 3alpha,7alpha,12alpha,24-tetrahydroxy-5beta-cholestanoyl-CoA:NAD+ oxidoreductase (EC 1.1.1.35), no gene assigned.
- NAD + (24R,25R)-3alpha,7alpha,12alpha,24-Tetrahydroxy-5beta-cholestan-26- oyl-CoA <-> H+ + NADH + 3alpha,7alpha,12alpha-Trihydroxy-5beta-24-oxocholestanoyl-CoA in the cytosol. 3alpha,7alpha,12alpha,24-tetrahydroxy-5beta-cholestanoyl-CoA:NAD+ oxidoreductase (EC 1.1.1.35), no gene assigned.
- NAD + (Hydroxymethylphenyl)succinyl-CoA <-> H+ + NADH + Benzoylsuccinyl-CoA in the cytosol. (3S)-3-Hydroxyacyl-CoA:NAD+ oxidoreductase (EC 1.1.1.35), no gene assigned.
- H+ + NADH + 3-Oxoadipyl-CoA -> NAD + (3S)-3-Hydroxyadipyl-CoA in the cytosol. (S)-3-hydroxyacyl-CoA:NAD+ oxidoreductase (EC 1.1.1.35), no gene assigned.
- NAD + (S)-3-Hydroxyacyl-CoA <-> H+ + NADH + 3-Oxoacyl-CoA in the cytosol. (3S)-3-Hydroxyacyl-CoA:NAD+ oxidoreductase (EC 1.1.1.35), no gene assigned.
- H+ + NADH + 3-Oxotetradecanoyl-CoA -> NAD + (S)-3-Hydroxytetradecanoyl-CoA in the cytosol. (S)-3-Hydroxytetradecanoyl-CoA:NAD+ oxidoreductase (EC 1.1.1.35), no gene assigned.
- NAD + 3-Hydroxy-OPC8-CoA <-> H+ + NADH + 3-Oxo-OPC8-CoA in the cytosol. rxn07680 (EC 1.1.1.35), no gene assigned.
- NAD + 3-Hydroxy-OPC6-CoA <-> H+ + NADH + 3-Oxo-OPC6-CoA in the cytosol. rxn07684 (EC 1.1.1.35), no gene assigned.
- NAD + 3-Hydroxy-OPC4-CoA <-> H+ + NADH + 3-Oxo-OPC4-CoA in the cytosol. rxn07688 (EC 1.1.1.35), no gene assigned.
- NAD + 3-Hydroxy-5-methylhex-4-enoyl-CoA <-> H+ + NADH + 5-Methyl-3-oxo-4-hexenoyl-CoA in the cytosol. 3-hydroxy-5-methylhex-4-enoyl-CoA:NAD+ oxidoreductase (EC 1.1.1.35), no gene assigned.
- NAD + (S)-3-Hydroxyoctadecanoyl-CoA -> H+ + NADH + 3-Oxostearoyl-CoA in the cytosol. 3-hydroxyacyl-CoA dehydrogenase (3-oxooctadecanoyl-CoA) (EC 1.1.1.35), no gene assigned.
- NAD + (2R)-3-hydroxy-2-methylpropanoate <-> H+ + NADH + (2S)-2-methyl-3-oxopropanoate in the cytosol. 3-Hydroxy-2-methylpropanoate:NAD+ oxidoreductase (EC 1.1.1.31), no gene assigned.